Membrane Lipid Metabolism in an organism or community that the file does not name
Subsystem of E. coli iJR904 (bioasp/meneco-pp), a genome-scale metabolic model of an organism or community that the file does not name. It holds 12 reactions.
The model file names no subsystems; reactions are grouped by the subsystem or pathway that their identifiers have in BiGG, VMH, KEGG or MetaCyc, so a group may be only a fragment of its pathway.

reaction | equation | compartment | EC | gene rule | PMID
KAS15: Beta-ketoacyl-ACP synthase (2) | Acetyl-CoA + H+ + Malonyl-[acyl-carrier protein] → CO2 + CoA + Acetoacetyl-ACP | cytosol | 2.3.1.180 | - | -
C141SN: Fatty acid biosynthesis (n-C14:1) | Acetoacetyl-ACP + 16 H+ + 5 Malonyl-[acyl-carrier protein] + 11 NADPH → 5 CO2 + 11 NADP+ + 6 H2O + Cis-tetradec-7-enoyl-[acyl-carrier protein] (n-C14:1) + 5 ACP | cytosol | - | - | -
ACOATA: Acetyl-CoA ACP transacylase | ACP + Acetyl-CoA ⇌ Acetyl-ACP + CoA | cytosol | 2.3.1.-, 2.3.1.179, 2.3.1.180 | - | -
KAS14: Beta-ketoacyl-ACP synthase | Acetyl-ACP + H+ + Malonyl-[acyl-carrier protein] → CO2 + ACP + Acetoacetyl-ACP | cytosol | 2.3.1.-, 2.3.1.179, 2.3.1.180 | - | -
C160SN: Fatty acid biosynthesis (n-C16:0) | Acetoacetyl-ACP + 20 H+ + 6 Malonyl-[acyl-carrier protein] + 14 NADPH → 6 CO2 + 14 NADP+ + 7 H2O + Palmitoyl-ACP (n-C16:0ACP) + 6 ACP | cytosol | - | - | -
PASYN_EC: Phosphatidic acid synthase (Ecoli) | Glycerol 3-phosphate + 0.14 Cis-hexadec-9-enoyl-[acyl-carrier protein] (n-C16:1) + 0.04 Myristoyl-ACP (n-C14:0ACP) + Cis-octadec-11-enoyl-[acyl-carrier protein] (n-C18:1) + 0.72 Palmitoyl-ACP (n-C16:0ACP) + 0.1 Cis-tetradec-7-enoyl-[acyl-carrier protein] (n-C14:1) → 0.02 Phosphatidate (E.coli) + 2 ACP | cytosol | - | - | -
DASYN_EC: CDP-Diacylglycerol synthetase (Ecoli) | CTP C9H12N3O14P3 + H+ + 0.02 Phosphatidate (E.coli) ⇌ 0.02 CDPdiacylglycerol (E coli) + Diphosphate | cytosol | - | - | -
CDAPPA_EC: CDP-Diacylglycerol pyrophostatase (Ecoli) | 0.02 CDPdiacylglycerol (E coli) + H2O → 0.02 Phosphatidate (E.coli) + 2 H+ + CMP C9H12N3O8P | cytosol | - | - | -
PGSA_EC: Phosphatidylglycerol synthase (Ecoli) | 0.02 CDPdiacylglycerol (E coli) + Glycerol 3-phosphate ⇌ H+ + 0.02 Phosphatidylglycerophosphate (Ecoli) + CMP C9H12N3O8P | cytosol | - | - | -
PSSA_EC: Phosphatidylserine syntase (Ecoli) | 0.02 CDPdiacylglycerol (E coli) + ser-L ⇌ H+ + 0.02 Phosphatidylserine (Ecoli) + CMP C9H12N3O8P | cytosol | - | - | -
PSD_EC: Phosphatidylserine decarboxylase (Ecoli) | H+ + 0.02 Phosphatidylserine (Ecoli) → CO2 + 0.02 Phosphatidylethanolamine (ecoli) | cytosol | 4.1.1.65 | - | -
PGPP_EC: Phosphatidylglycerol phosphate phosphatase (Ecoli) | H2O + 0.02 Phosphatidylglycerophosphate (Ecoli) → Phosphate + 0.02 Phosphatidylglycerol (Ecoli) | cytosol | 3.1.3.27 | - | -